Pantothenate and CoA biosynthesis in Salinispora arenicola CNS-205
Subsystem of KBase model GCF_000018265.1, a genome-scale metabolic model of Salinispora arenicola CNS-205. It holds 11 reactions and 8 genes.
The model file names no subsystems; reactions are grouped by the subsystem or pathway that their identifiers have in BiGG, VMH, KEGG or MetaCyc, so a group may be only a fragment of its pathway.

reaction | equation | compartment | EC | gene rule | PMID
rxn06023_c0: CoA:apo-[acyl-carrier-protein] pantetheinephosphotransferase | CoA + apo-ACP <=> Adenosine 3-5-bisphosphate + ACP | cytosol | 2.7.8.-, 2.7.8.7 | SARE_RS20760 | -
rxn12510_c0: ATP:pantothenate 4'-phosphotransferase | ATP + PAN <=> ADP + H+ + 4-phosphopantothenate | cytosol | 2.7.1.33 | SARE_RS23015 | -
rxn09177_c0: (R)-4'-Phosphopantothenate:L-cysteine ligase | CTP + L-Cysteine + 4-phosphopantothenate => PPi + CMP + 2 H+ + (R)-4'-Phosphopantothenoyl-L-cysteine | cytosol | 6.3.2.5 | SARE_RS09155 | -
rxn02341_c0: N-[(R)-4'-Phosphopantothenoyl]-L-cysteine carboxy-lyase | H+ + (R)-4'-Phosphopantothenoyl-L-cysteine => CO2 + Phosphopantetheine | cytosol | 4.1.1.36 | SARE_RS09155 | -
rxn02175_c0: ATP:pantetheine-4'-phosphate adenylyltransferase | ATP + Phosphopantetheine <=> PPi + Dephospho-CoA | cytosol | 2.7.7.3 | SARE_RS05820 | -
rxn00100_c0: ATP:dephospho-CoA 3'-phosphotransferase | ATP + Dephospho-CoA => ADP + CoA + H+ | cytosol | 2.7.1.24 | SARE_RS16415 | -
rxn12512_c0: (R)-4'-Phosphopantothenate:L-cysteine ligase | ATP + L-Cysteine + 4-phosphopantothenate => PPi + AMP + 2 H+ + (R)-4'-Phosphopantothenoyl-L-cysteine | cytosol | 6.3.2.5, 6.3.2.51 | SARE_RS09155 | -
rxn01790_c0: (R)-Pantoate:NADP+ 2-oxidoreductase | NADP + Pantoate <=> NADPH + H+ + 2-Dehydropantoate | cytosol | 1.1.1.169 | SARE_RS05570 | -
rxn00912_c0: 5,10-Methylenetetrahydrofolate:3-methyl-2-oxobutanoate hydroxymethyltransferase | H2O + 3-Methyl-2-oxobutanoate + 5-10-Methylenetetrahydrofolate <=> Tetrahydrofolate + 2-Dehydropantoate | cytosol | 2.1.2.11 | SARE_RS17500 | -
rxn02186_c0: 2,3-Dihydroxy-3-methylbutanoate:NADP+ oxidoreductase (isomerizing) | NADPH + H+ + ALCTT <=> NADP + 2,3-Dihydroxy-isovalerate | cytosol | 1.1.1.86 | SARE_RS05570 | -
rxn00898_c0: 2,3-Dihydroxy-3-methylbutanoate hydro-lyase | 2,3-Dihydroxy-isovalerate => H2O + 3-Methyl-2-oxobutanoate | cytosol | 4.2.1.9 | SARE_RS05550 | -

Genes: SARE_RS09155, SARE_RS05550, SARE_RS16415, SARE_RS05820, SARE_RS20760, SARE_RS23015, SARE_RS05570, SARE_RS17500